One subsystem of target_model_Cluster16_t1pks_otherks_t2pks (kaist-sbml/gem), a genome-scale metabolic model of an organism or community that the file does not name: 197 reactions and 185 genes (part 2 of 2).

102. sirohydrochlorin dehydrogenase (NAD), EC 1.3.1.76
   NAD+ + dihydrosirohydrochlorin -> NADH + H+ + sirohydrochlorin  (cytoplasm)
   Genes: SAP1_RS34990

103. uroporphyrinogen decarboxylase (uroporphyrinogen III), EC 4.1.1.37
   Uroporphyrinogen III + 4 H+ -> 4 CO2 + Coproporphyrinogen III  (cytoplasm)
   Genes: SAP1_RS11720

104. Oxygen Independent coproporphyrinogen-III oxidase, EC 1.3.98.3, 1.3.99.22
   Coproporphyrinogen III + 2 S-Adenosyl-L-methionine -> 2 5'-Deoxyadenosine + 2 CO2 + 2 L-Methionine + Protoporphyrinogen IX  (cytoplasm)
   Genes: SAP1_RS28805

105. protoporphyrinogen oxidase (aerobic), EC 1.3.3.4
   Protoporphyrinogen IX + 1.5 O2 -> 3 H2O + Protoporphyrin  (cytoplasm)
   Genes: SCO6041

106. 4-amino-5-hydroxymethyl-2-methylpyrimidine synthetase
   2 H+ + 5-amino-1-(5-phospho-D-ribosyl)imidazole -> Phosphate + 4-Amino-5-hydroxymethyl-2-methylpyrimidine + Glycolaldehyde  (cytoplasm)
   Genes: SAP1_RS22130

107. hydroxymethylpyrimidine kinase (ATP), EC 2.7.1.49
   4-Amino-5-hydroxymethyl-2-methylpyrimidine + ATP -> ADP + 4-Amino-2-methyl-5-phosphomethylpyrimidine + H+  (cytoplasm)
   Genes: SAP1_RS37120

108. phosphomethylpyrimidine kinase, EC 2.7.4.7
   4-Amino-2-methyl-5-phosphomethylpyrimidine + ATP -> 2-Methyl-4-amino-5-hydroxymethylpyrimidine diphosphate + ADP  (cytoplasm)
   Genes: SAP1_RS37120

109. hydroxymethylpyrimidine kinase (CTP)
   4-Amino-5-hydroxymethyl-2-methylpyrimidine + CTP -> CDP + H+ + 4-Amino-2-methyl-5-phosphomethylpyrimidine  (cytoplasm)
   Genes: SAP1_RS37120

110. hydroxymethylpyrimidine kinase (UTP)
   4-Amino-5-hydroxymethyl-2-methylpyrimidine + UTP -> 4-Amino-2-methyl-5-phosphomethylpyrimidine + UDP + H+  (cytoplasm)
   Genes: SAP1_RS37120

111. hydroxymethylpyrimidine kinase (GTP)
   4-Amino-5-hydroxymethyl-2-methylpyrimidine + GTP -> H+ + 4-Amino-2-methyl-5-phosphomethylpyrimidine + GDP  (cytoplasm)
   Genes: SAP1_RS37120

112. dihydroneopterin aldolase reversible, EC 4.1.2.25
   Dihydroneopterin <-> 6-hydroxymethyl dihydropterin + Glycolaldehyde  (cytoplasm)
   Genes: SAP1_RS24195

113. 6-hydroxymethyl-dihydropterin pyrophosphokinase, EC 2.7.6.3
   6-hydroxymethyl dihydropterin + ATP -> 6-hydroxymethyl-dihydropterin pyrophosphate + AMP + H+  (cytoplasm)
   Genes: SAP1_RS24190

114. aspartate 1-decarboxylase, EC 4.1.1.11, 4.1.1.15
   H+ + L-Aspartate -> CO2 + beta-Alanine  (cytoplasm)
   Genes: SAP1_RS37325 and SAP1_RS24120 and SAP1_RS18665

115. pantothenate synthase, EC 6.3.2.1
   (R)-Pantoate + ATP + beta-Alanine -> (R)-Pantothenate + Diphosphate + AMP + H+  (cytoplasm)
   Genes: SAP1_RS24280

116. pantothenate kinase, EC 2.7.1.33
   (R)-Pantothenate + ATP -> H+ + D-4'-Phosphopantothenate + ADP  (cytoplasm)
   Genes: SAP1_RS24295

117. phosphopantothenate-cysteine ligase, EC 6.3.2.5
   D-4'-Phosphopantothenate + CTP + L-Cysteine -> Diphosphate + N-((R)-4-Phosphopantothenoyl)-L-cysteine + CMP + H+  (cytoplasm)
   Genes: SAP1_RS35420

118. phosphopantothenoylcysteine decarboxylase, EC 4.1.1.36
   N-((R)-4-Phosphopantothenoyl)-L-cysteine + H+ -> CO2 + Pantetheine 4'-phosphate  (cytoplasm)
   Genes: SAP1_RS35420

119. L-aspartate oxidase, EC 1.5.99
   Fumarate + L-Aspartate -> Iminoaspartate + H+ + Succinate  (cytoplasm)
   Genes: SAP1_RS24285 or SAP1_RS17635 or SAP1_RS16530

120. quinolinate synthase, EC 2.5.1.72
   Iminoaspartate + Dihydroxyacetone phosphate -> 2 H2O + Quinolinate + Phosphate  (cytoplasm)
   Genes: SAP1_RS31195

121. nicotinate-nucleotide diphosphorylase (carboxylating), EC 2.4.2.19
   5-Phospho-alpha-D-ribose 1-diphosphate + Quinolinate + 2 H+ -> CO2 + Diphosphate + Nicotinate D-ribonucleotide  (cytoplasm)
   Genes: SAP1_RS24290

122. Nicotinate-nucleotide dimethylbenzimidazole phosphoribosyltransferase, EC 2.4.2.21
   Nicotinate D-ribonucleotide + 5,6-Dimethylbenzimidazole -> H+ + Nicotinate + N1-(5-Phospho-alpha-D-ribosyl)-5,6-dimethylbenzimidazole  (cytoplasm)
   Genes: SAP1_RS31140 or SAP1_RS34985

123. alpha-ribazole 5-phosphate phosphatase, EC 3.1.3.73
   N1-(5-Phospho-alpha-D-ribosyl)-5,6-dimethylbenzimidazole + H2O -> Phosphate + N1-(alpha-D-ribosyl)-5,6-dimethylbenzimidazole  (cytoplasm)

124. nicotinic acid mononucleotide pyrophosphorylase, EC 6.3.4.21
   H2O + 5-Phospho-alpha-D-ribose 1-diphosphate + Nicotinate + ATP -> Diphosphate + ADP + Nicotinate D-ribonucleotide + Phosphate  (cytoplasm)
   Genes: SAP1_RS26685

125. L-aspartate oxidase, EC 1.4.3.16
   L-Aspartate + O2 -> Hydrogen peroxide + Iminoaspartate + H+  (cytoplasm)
   Genes: SAP1_RS24285 or SAP1_RS17635 or SAP1_RS16530

126. chorismate futalosine-lyase
   Inosine + chorismate + H+ + Phosphoenolpyruvate -> futalosine + H2O + CO2 + Pyruvate + Phosphate  (cytoplasm)
   Genes: SAP1_RS24960

127. futalosine hydrolase
   H2O + futalosine -> de-Hypoxanthine futalosine + Hypoxanthine  (cytoplasm)
   Genes: SAP1_RS20235

128. de-hypoxanthine futalosine synthase
   NAD+ + de-Hypoxanthine futalosine -> NADH + H+ + Cyclic de-hypoxanthine futalosine  (cytoplasm)
   Genes: SAP1_RS19685 or SAP1_RS24920 or SAP1_RS24980

129. 1,4-dihydroxy-6-naphthoate synthase
   Cyclic de-hypoxanthine futalosine -> 1,4-Dihydroxy-6-naphthoate + D-Glyceraldehyde  (cytoplasm)
   Genes: SAP1_RS20240

130. 1,4-dihydroxynaphthoate isomerization (hypothetical reaction)
   1,4-Dihydroxy-6-naphthoate -> 1,4-Dihydroxy-2-naphthoate  (cytoplasm)

131. cyclic pyranopterin monophosphate synthase, EC 4.1.99.18
   H2O + GTP -> Diphosphate + cyclic pyranopterin monophosphate  (cytoplasm)
   Genes: SAP1_RS33275 and SAP1_RS19025

132. Cob(II)yrinate a,c-diamide synthase (glutamine-hydrolysing)
   H2O + 2 L-Glutamine + Cobyrinic acid + 2 ATP -> 2 ADP + Cob(II)yrinate a,c diamide + 2 L-Glutamate + Diphosphate + H+  (cytoplasm)
   Genes: SAP1_RS33060

133. 3,4-Dihydroxy-2-butanone-4-phosphate synthase, EC 4.1.99.12
   D-Ribulose 5-phosphate -> Formate + H+ + 3,4-dihydroxy-2-butanone 4-phosphate  (cytoplasm)
   Genes: SAP1_RS03240 or SAP1_RS35570 or SAP1_RS21340 or SAP1_RS09480

134. riboflavin synthase, EC 2.5.1.78, 2.5.1.9
   4-(1-D-Ribitylamino)-5-aminouracil + 3,4-dihydroxy-2-butanone 4-phosphate -> 2 H2O + Phosphate + 6,7-Dimethyl-8-(1-D-ribityl)lumazine  (cytoplasm)
   Genes: SAP1_RS35575

135. riboflavin synthase, EC 2.5.1.9
   2 6,7-Dimethyl-8-(1-D-ribityl)lumazine -> Riboflavin + 4-(1-D-Ribitylamino)-5-aminouracil  (cytoplasm)
   Genes: SAP1_RS35560

136. flavin reductase, EC 1.5.1.30, 1.5.1.41
   H+ + Riboflavin + NADPH -> NADP+ + Reduced riboflavin  (cytoplasm)
   Genes: SAP1_RS11210

137. riboflavin kinase, EC 2.7.1.26
   Riboflavin + ATP -> FMN + ADP + H+  (cytoplasm)
   Genes: SAP1_RS13320

138. FMN adenylyltransferase, EC 2.7.7.2
   FMN + ATP + H+ -> Diphosphate + FAD  (cytoplasm)
   Genes: SAP1_RS13320

139. FMN reductase, EC 1.5.1.-, 1.5.1.36, 1.5.1.39
   FMN + NADH + H+ -> Reduced FMN + NAD+  (cytoplasm)
   Genes: SAP1_RS24680

140. 5,6-dimethylbenzimidazole synthase
   Reduced FMN + O2 -> Dialuric acid + D-Erythrose 4-phosphate + 5,6-Dimethylbenzimidazole  (cytoplasm)

141. Erythrose 4-phosphate dehydrogenase, EC 1.2.1.72
   H2O + NAD+ + D-Erythrose 4-phosphate <-> NADH + 2 H+ + 4-Phospho-D-erythronate  (cytoplasm)
   Genes: SAP1_RS32480 or SAP1_RS15590 or SAP1_RS32480 or SAP1_RS15590

142. FMN reductase, EC 1.5.1.-, 1.5.1.38, 1.5.1.39
   NADPH + FMN + H+ -> Reduced FMN + NADP+  (cytoplasm)
   Genes: SAP1_RS24680

143. Deaminido NAD diphosphatase, EC 3.6.1.22, 3.6.1.9
   Deamino-NAD+ + H2O -> Nicotinate D-ribonucleotide + 2 H+ + AMP  (cytoplasm)
   Genes: SAP1_RS16010

144. 1-Deoxy-D-xylulose kinase, EC 2.7.1
   ATP + 1-deoxy-D-xylulose -> H+ + ADP + 1-deoxy-D-xylulose 5-phosphate  (cytoplasm)
   Genes: SAP1_RS36985

145. FAD reductase, EC 1.5.1.30, 1.5.1.45
   NADPH + H+ + FAD -> FADH2 + NADP+  (cytoplasm)
   Genes: SAP1_RS11210

146. GDP diphosphokinase, EC 2.7.6.5
   GDP + ATP -> AMP + H+ + Guanosine 3',5'-bis(diphosphate)  (cytoplasm)
   Genes: SAP1_RS35250 or SAP1_RS12930

147. guanosine-3',5'-bis(diphosphate) 3'-diphosphatase, EC 3.1.7.2
   H2O + Guanosine 3',5'-bis(diphosphate) -> GDP + Diphosphate  (cytoplasm)
   Genes: SAP1_RS35250 or SAP1_RS12930

148. glutathione hydralase
   H2O + Reduced glutathione -> L-Glutamate + Cys-Gly  (cytoplasm)
   Genes: SAP1_RS10350 or SAP1_RS10250 or SAP1_RS10350 or SAP1_RS10250

149. GTP cyclohydrolase I, EC 3.5.4.16
   GTP + H2O -> Formate + H+ + 2-Amino-4-hydroxy-6-(erythro-1,2,3-trihydroxypropyl)dihydropteridine triphosphate  (cytoplasm)
   Genes: SAP1_RS24180

150. alkaline phosphatase (Dihydroneopterin), EC 3.1.3.1
   3 H2O + 2-Amino-4-hydroxy-6-(erythro-1,2,3-trihydroxypropyl)dihydropteridine triphosphate -> 2 H+ + Dihydroneopterin + 3 Phosphate  (cytoplasm)
   Genes: SAP1_RS30570 or SAP1_RS31700 or SAP1_RS30570 or SAP1_RS31700

151. Dihydroneopterin epimerase
   Dihydroneopterin <-> Dihydromonapterin  (cytoplasm)
   Genes: SAP1_RS24195

152. GTP cyclohydrolase II (25drapp), EC 3.5.4.25
   GTP + 3 H2O -> Formate + Diphosphate + 2,5-Diamino-6-(ribosylamino)-4-(3H)-pyrimidinone 5'-phosphate + 2 H+  (cytoplasm)
   Genes: SAP1_RS03240 or SAP1_RS35570 or SAP1_RS21340 or SAP1_RS09480

153. diaminohydroxyphosphoribosylaminopryrimidine deaminase (25drapp), EC 3.5.4.26
   H2O + H+ + 2,5-Diamino-6-(ribosylamino)-4-(3H)-pyrimidinone 5'-phosphate -> 5-Amino-6-(5'-phosphoribosylamino)uracil + Ammonium  (cytoplasm)
   Genes: SCO2688

154. 5-amino-6-(5-phosphoribosylamino)uracil reductase, EC 1.1.1.193
   NADPH + H+ + 5-Amino-6-(5'-phosphoribosylamino)uracil -> 5-Amino-6-(5'-phosphoribitylamino)uracil + NADP+  (cytoplasm)
   Genes: SCO2688 or SAP1_RS11615

155. pyrimidine phosphatase, EC 3.1.3.-, 3.1.3.104
   H2O + 5-Amino-6-(5'-phosphoribitylamino)uracil -> Phosphate + 4-(1-D-Ribitylamino)-5-aminouracil  (cytoplasm)

156. GTP cyclohydrolase III (2a5farapp)
   GTP + 2 H2O -> H+ + Diphosphate + 2-Amino-5-formylamino-6-(5-phospho-D-ribosylamino)pyrimidin-4(3H)-one  (cytoplasm)
   Genes: SAP1_RS03240 or SAP1_RS35570 or SAP1_RS21340 or SAP1_RS09480

157. GTP diphosphokinase, EC 2.7.6.5
   GTP + ATP -> AMP + Guanosine 3'-diphosphate 5'-triphosphate + H+  (cytoplasm)
   Genes: SAP1_RS35250 or SAP1_RS12930

158. guanosine 3'-diphosphate 5'-triphosphate 3'-diphosphatase, EC 3.1.7.2
   H2O + Guanosine 3'-diphosphate 5'-triphosphate -> Diphosphate + GTP  (cytoplasm)
   Genes: SAP1_RS35250 or SAP1_RS12930

159. guanosine-5'-triphosphate,3'-diphosphate diphosphatase, EC 3.6.1.11, 3.6.1.40
   H2O + Guanosine 3'-diphosphate 5'-triphosphate -> Phosphate + H+ + Guanosine 3',5'-bis(diphosphate)  (cytoplasm)
   Genes: SAP1_RS18305

160. 1L-myo-inositol 2-Acetamido-2-deoxy-D-glucopyranoside synthesis (UDP-GlcNAc)
   H2O + 1L-myo-Inositol 1-phosphate + UDP-N-acetyl-D-glucosamine -> 1D-myo-inositol 2-Acetamido-2-deoxy-D-glucopyranoside + UDP + H+ + Phosphate  (cytoplasm)
   Genes: SAP1_RS20730

161. 1L-myo-inositol 2-Acetamido-2-deoxy-D-glucopyranoside deacetylase
   H2O + 1D-myo-inositol 2-Acetamido-2-deoxy-D-glucopyranoside -> Acetate + 1D-myo-inositol 2-deoxy-D-glucopyranoside  (cytoplasm)
   Genes: SAP1_RS16320

162. cys-1L-myo-inositol 2-deoxy-D-glucopyranoside synthase
   1D-myo-inositol 2-deoxy-D-glucopyranoside + L-Cysteine + ATP -> Diphosphate + cys-1D-myo-inositol 2-deoxy-D-glucopyranoside + 2 H+ + AMP  (cytoplasm)
   Genes: SAP1_RS20555 or SAP1_RS34245

163. mycothiol synthase
   cys-1D-myo-inositol 2-deoxy-D-glucopyranoside + Acetyl-CoA -> mycothiol (reduced) + CoA  (cytoplasm)
   Genes: SAP1_RS20995

164. Lipoyl(octanoyl) transferase
   Octanoyl-ACP (n-C8:0ACP) + H+ -> acyl carrier protein + octanoate (protein bound)  (cytoplasm)
   Genes: SAP1_RS31045

165. Malonyl-[ACP] methyltransferase
   S-Adenosyl-L-methionine + Malonyl-[acyl-carrier protein] -> Malonyl-[acyl-carrier protein] methyl ester + S-Adenosyl-L-homocysteine  (cytoplasm)

166. 3-Oxo-glutaryl-[ACP] methyl ester synthase
   Malonyl-[acyl-carrier protein] + Malonyl-[acyl-carrier protein] methyl ester + H+ -> CO2 + acyl carrier protein + 3-Oxo-glutaryl-[acyl-carrier protein] methyl ester  (cytoplasm)
   Genes: SAP1_RS14805 or SAP1_RS12450 or SAP1_RS29905 or SAP1_RS18985 or SAP1_RS15360 or SAP1_RS12025 or SAP1_RS14805 or SAP1_RS14810 or SAP1_RS18960 or SAP1_RS12450 or SAP1_RS29905 or SAP1_RS18985 or SAP1_RS12445 or SAP1_RS15360 or SAP1_RS12025 or SAP1_RS00960

167. 3-Oxo-glutaryl-[ACP] methyl ester reductase
   NADPH + H+ + 3-Oxo-glutaryl-[acyl-carrier protein] methyl ester -> 3-Hydroxyglutaryl-[acyl-carrier protein] methyl ester + NADP+  (cytoplasm)
   Genes: SAP1_RS37075 or SAP1_RS05195 or SAP1_RS10165 or SAP1_RS18925 or SAP1_RS36100 or SAP1_RS32025 or SAP1_RS10165 or SAP1_RS13080 or SAP1_RS33310 or SAP1_RS34140 or SAP1_RS30350 or SAP1_RS12505 or SAP1_RS33175 or SAP1_RS18925 or SAP1_RS37075 or SAP1_RS05195 or SAP1_RS36100 or SAP1_RS10165

168. 3-Oxo-glutaryl-[ACP] methyl ester dehydratase, EC 4.2.1.59
   3-Hydroxyglutaryl-[acyl-carrier protein] methyl ester -> H2O + Enoylglutaryl-[acyl-carrier protein] methyl ester  (cytoplasm)

169. Enoylglutaryl-[ACP] methyl ester reductase, EC 1.3.1.10
   NADPH + H+ + Enoylglutaryl-[acyl-carrier protein] methyl ester -> NADP+ + Glutaryl-[acyl-carrier protein] methyl ester  (cytoplasm)
   Genes: SAP1_RS12040 or SAP1_RS33315

170. 3-Oxo-pimeloyl-[ACP] methyl ester synthase
   Glutaryl-[acyl-carrier protein] methyl ester + H+ + Malonyl-[acyl-carrier protein] -> CO2 + 3-Oxo-pimeloyl-[acyl-carrier protein] methyl ester + acyl carrier protein  (cytoplasm)
   Genes: SAP1_RS14805 or SAP1_RS12450 or SAP1_RS29905 or SAP1_RS18985 or SAP1_RS15360 or SAP1_RS12025 or SAP1_RS14805 or SAP1_RS14810 or SAP1_RS18960 or SAP1_RS12450 or SAP1_RS29905 or SAP1_RS18985 or SAP1_RS12445 or SAP1_RS15360 or SAP1_RS12025 or SAP1_RS00960

171. 3-Oxo-pimeloyl-[ACP] methyl ester reductase
   NADPH + H+ + 3-Oxo-pimeloyl-[acyl-carrier protein] methyl ester -> NADP+ + 3-Hydroxypimeloyl-[acyl-carrier protein] methyl ester  (cytoplasm)
   Genes: SAP1_RS37075 or SAP1_RS05195 or SAP1_RS10165 or SAP1_RS18925 or SAP1_RS36100 or SAP1_RS32025 or SAP1_RS10165 or SAP1_RS13080 or SAP1_RS33310 or SAP1_RS34140 or SAP1_RS30350 or SAP1_RS12505 or SAP1_RS33175 or SAP1_RS18925 or SAP1_RS37075 or SAP1_RS05195 or SAP1_RS36100 or SAP1_RS10165

172. 3-Oxo-pimeloyl-[ACP] methyl ester dehydratase, EC 4.2.1.59
   3-Hydroxypimeloyl-[acyl-carrier protein] methyl ester -> Enoylpimeloyl-[acyl-carrier protein] methyl ester + H2O  (cytoplasm)

173. Enoylpimeloyl-[ACP] methyl ester reductase, EC 1.3.1.10
   NADPH + H+ + Enoylpimeloyl-[acyl-carrier protein] methyl ester -> Pimeloyl-[acyl-carrier protein] methyl ester + NADP+  (cytoplasm)
   Genes: SAP1_RS12040 or SAP1_RS33315

174. Pimeloyl-[ACP] methyl ester esterase, EC 3.1.1.85
   Pimeloyl-[acyl-carrier protein] methyl ester + H2O -> Pimeloyl-[acyl-carrier protein] + Methanol  (cytoplasm)

175. 3-methyl-2-oxobutanoate hydroxymethyltransferase, EC 2.1.2.11
   3-Methyl-2-oxobutanoate + H2O + 5,10-Methylenetetrahydrofolate -> 2-Dehydropantoate + 5,6,7,8-Tetrahydrofolate  (cytoplasm)
   Genes: SAP1_RS30705

176. 2-dehydropantoate 2-reductase, EC 1.1.1.169
   2-Dehydropantoate + NADPH + H+ -> (R)-Pantoate + NADP+  (cytoplasm)
   Genes: SAP1_RS09700

177. NAD diphosphatase, EC 3.6.1.22, 3.6.1.9
   H2O + NAD+ -> AMP + 2 H+ + NMN  (cytoplasm)
   Genes: SAP1_RS16010

178. nicotinamide-nucleotide adenylyltransferase, EC 2.7.7.1, 2.7.7.18
   H+ + ATP + NMN -> Diphosphate + NAD+  (cytoplasm)
   Genes: SAP1_RS28345

179. NAD kinase, EC 2.7.1.23
   NAD+ + ATP -> NADP+ + H+ + ADP  (cytoplasm)
   Genes: SAP1_RS33495 or SAP1_RS05695

180. NAD synthase (glutamine-hydrolysing), EC 6.3.5.1
   H2O + L-Glutamine + Deamino-NAD+ + ATP -> L-Glutamate + Diphosphate + NAD+ + H+ + AMP  (cytoplasm)
   Genes: SAP1_RS30730

181. nicotinamidase, EC 3.5.1.19
   H2O + Nicotinamide -> Nicotinate + Ammonium  (cytoplasm)
   Genes: SAP1_RS26680

182. peptidyl-carrier-protein phosphodiesterase (redO)
   H2O + peptidyl carrier protein (redO) -> apoprotein + H+ + Pantetheine 4'-phosphate  (cytoplasm)
   Genes: SAP1_RS22540

183. pyridoxine 5'-phosphate oxidase, EC 1.4.3.5
   O2 + Pyridoxine 5'-phosphate -> Pyridoxal 5'-phosphate + Hydrogen peroxide  (cytoplasm)
   Genes: SAP1_RS20010

184. Pyridoxal 5-phosphate synthase
   L-Glutamine + D-Ribulose 5-phosphate + Dihydroxyacetone phosphate -> 3 H2O + L-Glutamate + Pyridoxal 5'-phosphate + H+ + Phosphate  (cytoplasm)
   Genes: SAP1_RS35205 and SAP1_RS35200

185. threonine-phosphate synthase
   ATP + L-Threonine -> L-Threonine O-3-phosphate + H+ + ADP  (cytoplasm)

186. threonine-phosphate decarboxylase
   L-Threonine O-3-phosphate + H+ -> D-1-Aminopropan-2-ol O-phosphate + CO2  (cytoplasm)

187. tyrosine lyase, EC 4.1.99.19
   S-Adenosyl-L-methionine + NADPH + L-Tyrosine -> NADP+ + dehydroglycine + 5'-Deoxyadenosine + p-Cresol + L-Methionine + H+  (cytoplasm)
   Genes: SAP1_RS31455

188. acyl-carrier-protein phosphodiesterase (actinorhodin)
   H2O + acyl carrier protein (specific to actinorhodin PKS) -> H+ + Pantetheine 4'-phosphate + apoprotein [acyl carrier protein] (ACT)  (cytoplasm)
   Genes: SAP1_RS22540

189. acyl-carrier protein synthase (actinorhodin)
   apoprotein [acyl carrier protein] (ACT) + CoA -> Adenosine 3',5'-bisphosphate + H+ + acyl carrier protein (specific to actinorhodin PKS)  (cytoplasm)
   Genes: SAP1_RS25695

190. acyl-carrier-protein phosphodiesterase (calcium-dependent antibiotics)
   acyl carrier protein (specific to CDA) + H2O -> H+ + apoprotein [acyl carrier protein] (CDA) + Pantetheine 4'-phosphate  (cytoplasm)
   Genes: SAP1_RS22540

191. acyl-carrier protein synthase (calcium-dependent antibiotics)
   apoprotein [acyl carrier protein] (CDA) + CoA -> Adenosine 3',5'-bisphosphate + H+ + acyl carrier protein (specific to CDA)  (cytoplasm)
   Genes: SAP1_RS09260 or SAP1_RS15140

192. acyl-carrier-protein phosphodiesterase (redL)
   H2O + acyl carrier protein (specific to RED(redL)) -> H+ + apoprotein [acyl carrier protein] (RED - redL) + Pantetheine 4'-phosphate  (cytoplasm)
   Genes: SAP1_RS22540

193. acyl-carrier protein synthase (redL)
   apoprotein [acyl carrier protein] (RED - redL) + CoA -> acyl carrier protein (specific to RED(redL)) + H+ + Adenosine 3',5'-bisphosphate  (cytoplasm)
   Genes: SAP1_RS25695

194. acyl-carrier-protein phosphodiesterase (redN)
   acyl carrier protein (specific to RED(redN)) + H2O -> H+ + Pantetheine 4'-phosphate + apoprotein [acyl carrier protein] (RED - redN)  (cytoplasm)
   Genes: SAP1_RS22540

195. acyl-carrier protein synthase (redN)
   CoA + apoprotein [acyl carrier protein] (RED - redN) -> H+ + acyl carrier protein (specific to RED(redN)) + Adenosine 3',5'-bisphosphate  (cytoplasm)
   Genes: SAP1_RS25695

196. acyl-carrier-protein phosphodiesterase (redQ)
   H2O + acyl carrier protein (specific to RED(redQ)) -> apoprotein [acyl carrier protein] (RED - redQ) + H+ + Pantetheine 4'-phosphate  (cytoplasm)
   Genes: SAP1_RS22540

197. acyl-carrier protein synthase (redQ)
   CoA + apoprotein [acyl carrier protein] (RED - redQ) -> Adenosine 3',5'-bisphosphate + H+ + acyl carrier protein (specific to RED(redQ))  (cytoplasm)
   Genes: SAP1_RS25695

Subsystem: Cofactor and Prosthetic Group Biosynthesis